A KEGG organism pathway
Organism: Pseudoalteromonas viridis (Prokaryotes > Bacteria > other Gammaproteobacteria > Pseudoalteromonas) (part 1 of 2)
Projected from a reference pathway through KEGG orthologs, so not all of it need apply to this organism.

Reaction sequence 1
Step 1: L-Glutamate => L-Glutamyl-tRNA(Glu). tRNA(Glu) + L-Glutamate + ATP <=> L-Glutamyl-tRNA(Glu) + Diphosphate + AMP (R05578, EC 6.1.1.17). Catalysed by glutamyl-tRNA synthetase: J5X90_08585.
Step 2: L-Glutamyl-tRNA(Glu) => (S)-4-Amino-5-oxopentanoate. L-Glutamyl-tRNA(Glu) + NADPH + H+ <=> (S)-4-Amino-5-oxopentanoate + tRNA(Glu) + NADP+ (R04109, EC 1.2.1.70). Catalysed by glutamyl-tRNA reductase: hemA (J5X90_09760).
Step 3: (S)-4-Amino-5-oxopentanoate => 5-Aminolevulinate. 5-Aminolevulinate <=> (S)-4-Amino-5-oxopentanoate (R02272, EC 5.4.3.8). Catalysed by glutamate-1-semialdehyde 2,1-aminomutase: hemL (J5X90_09300), J5X90_11660.
Step 4: 5-Aminolevulinate => Porphobilinogen. 2 5-Aminolevulinate <=> Porphobilinogen + 2 H2O (R00036, EC 4.2.1.24). Catalysed by porphobilinogen synthase: hemB (J5X90_04815).
Step 5: Porphobilinogen => Hydroxymethylbilane. 4 Porphobilinogen + H2O <=> Hydroxymethylbilane + 4 Ammonia (R00084, EC 2.5.1.61). Catalysed by hydroxymethylbilane synthase: hemC (J5X90_06090).
Step 6: Hydroxymethylbilane => Uroporphyrinogen III. Hydroxymethylbilane <=> Uroporphyrinogen III + H2O (R03165, EC 4.2.1.75). Catalysed by uroporphyrinogen III methyltransferase / synthase: J5X90_06095.
Step 7: Uroporphyrinogen III => Coproporphyrinogen III. Uroporphyrinogen III <=> Coproporphyrinogen III + 4 CO2 (R03197, EC 4.1.1.37). Catalysed by uroporphyrinogen decarboxylase: hemE (J5X90_04505).
Step 8: Coproporphyrinogen III => Protoporphyrinogen IX. Coproporphyrinogen III + Oxygen <=> Protoporphyrinogen IX + 2 CO2 + 2 H2O (R03220, EC 1.3.3.3). Catalysed by coproporphyrinogen III oxidase: hemF (J5X90_05635). Alternatively: Coproporphyrinogen III + 2 S-Adenosyl-L-methionine <=> Protoporphyrinogen IX + 2 CO2 + 2 L-Methionine + 2 5'-Deoxyadenosine (R06895, EC 1.3.98.3). Catalysed by oxygen-independent coproporphyrinogen III oxidase: hemN (J5X90_06495).
Step 9: Protoporphyrinogen IX => Protoporphyrin. Protoporphyrinogen IX + 3 Acceptor <=> Protoporphyrin + 3 Reduced acceptor (R12605, EC 1.3.99.-). Catalysed by protoporphyrinogen IX oxidase: J5X90_09310.
Step 10: Protoporphyrin => Heme. Protoporphyrin + Fe2+ <=> Heme + 2 H+ (R00310, EC 4.98.1.1). Catalysed by protoporphyrin/coproporphyrin ferrochelatase: J5X90_19925.

Reaction sequence 2
Step 1: Cob(II)yrinate a,c diamide => Adenosyl cobyrinate a,c diamide. 2 ATP + 2 Cob(II)yrinate a,c diamide + [Reduced NADPH---hemoprotein reductase] <=> 2 Triphosphate + 2 Adenosyl cobyrinate a,c diamide + [Oxidized NADPH---hemoprotein reductase] (R12184, EC 2.5.1.17). Catalysed by cob(I)alamin adenosyltransferase: cobO (J5X90_09445).
Step 2: Adenosyl cobyrinate a,c diamide => Adenosyl cobyrinate hexaamide. Adenosyl cobyrinate a,c diamide + 4 L-Glutamine + 4 ATP + 4 H2O <=> Adenosyl cobyrinate hexaamide + 4 L-Glutamate + 4 Orthophosphate + 4 ADP (R05225, EC 6.3.5.10). Catalysed by adenosylcobyric acid synthase: J5X90_09440.
Step 3: Adenosyl cobyrinate hexaamide => Adenosyl cobinamide. ATP + Adenosyl cobyrinate hexaamide + (R)-1-Aminopropan-2-ol <=> ADP + Orthophosphate + Adenosyl cobinamide (R07302, EC 6.3.1.10). Catalysed by adenosylcobinamide-phosphate synthase: J5X90_03050.
Step 4: Adenosyl cobinamide => Adenosyl cobinamide phosphate. Adenosyl cobinamide + ATP <=> Adenosyl cobinamide phosphate + ADP (R05221, EC 2.7.1.156). Catalysed by adenosylcobinamide kinase / adenosylcobinamide-phosphate guanylyltransferase: cobU (J5X90_09435). Alternatively: Adenosyl cobinamide + GTP <=> Adenosyl cobinamide phosphate + GDP (R06558, EC 2.7.1.156). Catalysed by adenosylcobinamide kinase / adenosylcobinamide-phosphate guanylyltransferase: cobU.
- Alternative to steps 3-4: Adenosyl cobyrinate hexaamide => Adenosyl cobinamide phosphate. Adenosyl cobyrinate hexaamide + D-1-Aminopropan-2-ol O-phosphate + ATP <=> Adenosyl cobinamide phosphate + ADP + Orthophosphate (R06529, EC 6.3.1.10). Catalysed by adenosylcobinamide-phosphate synthase: J5X90_03050.
Step 5: Adenosyl cobinamide phosphate => Adenosine-GDP-cobinamide. Adenosyl cobinamide phosphate + GTP <=> Adenosine-GDP-cobinamide + Diphosphate (R05222, EC 2.7.7.62). Catalysed by adenosylcobinamide kinase / adenosylcobinamide-phosphate guanylyltransferase: cobU.
Step 6: New starting compound: Dimethylbenzimidazole => N1-(5-Phospho-alpha-D-ribosyl)-5,6-dimethylbenzimidazole. Nicotinate D-ribonucleotide + Dimethylbenzimidazole <=> Nicotinate + N1-(5-Phospho-alpha-D-ribosyl)-5,6-dimethylbenzimidazole + H+ (R04148, EC 2.4.2.21). Catalysed by nicotinate-nucleotide--dimethylbenzimidazole phosphoribosyltransferase: cobT (J5X90_09425).
Step 7: N1-(5-Phospho-alpha-D-ribosyl)-5,6-dimethylbenzimidazole => alpha-Ribazole. N1-(5-Phospho-alpha-D-ribosyl)-5,6-dimethylbenzimidazole + H2O <=> alpha-Ribazole + Orthophosphate (R04594, EC 3.1.3.73). Catalysed by alpha-ribazole phosphatase: J5X90_09410.
Step 8: Adenosine-GDP-cobinamide + alpha-Ribazole => Cobamide coenzyme. Cobamide coenzyme + GMP <=> Adenosine-GDP-cobinamide + alpha-Ribazole (R05223, EC 2.7.8.26). Catalysed by adenosylcobinamide-GDP ribazoletransferase: J5X90_09430.

Reaction sequence 3
Step 1: GTP => 2,5-Diamino-6-(5-phospho-D-ribosylamino)pyrimidin-4(3H)-one. GTP + 4 H2O <=> Formate + 2,5-Diamino-6-(5-phospho-D-ribosylamino)pyrimidin-4(3H)-one + 2 Orthophosphate (R00425, EC 3.5.4.25). Catalysed by GTP cyclohydrolase II: J5X90_00675; 3,4-dihydroxy 2-butanone 4-phosphate synthase / GTP cyclohydrolase II: ribB (J5X90_00445).
Step 2: 2,5-Diamino-6-(5-phospho-D-ribosylamino)pyrimidin-4(3H)-one => 5-Amino-6-(5'-phosphoribosylamino)uracil. 2,5-Diamino-6-(5-phospho-D-ribosylamino)pyrimidin-4(3H)-one + H2O <=> 5-Amino-6-(5'-phosphoribosylamino)uracil + Ammonia (R03459, EC 3.5.4.26). Catalysed by diaminohydroxyphosphoribosylaminopyrimidine deaminase / 5-amino-6-(5-phosphoribosylamino)uracil reductase: ribD (J5X90_00455).
Step 3: 5-Amino-6-(5'-phosphoribosylamino)uracil => 5-Amino-6-(5'-phospho-D-ribitylamino)uracil. 5-Amino-6-(5'-phospho-D-ribitylamino)uracil + NADP+ <=> 5-Amino-6-(5'-phosphoribosylamino)uracil + NADPH + H+ (R03458, EC 1.1.1.193). Catalysed by diaminohydroxyphosphoribosylaminopyrimidine deaminase / 5-amino-6-(5-phosphoribosylamino)uracil reductase: ribD.
Step 4: 5-Amino-6-(5'-phospho-D-ribitylamino)uracil => 5-Amino-6-(1-D-ribitylamino)uracil. 5-Amino-6-(5'-phospho-D-ribitylamino)uracil + H2O <=> 5-Amino-6-(1-D-ribitylamino)uracil + Orthophosphate (R07280, EC 3.1.3.104). Catalysed by FMN hydrolase / 5-amino-6-(5-phospho-D-ribitylamino)uracil phosphatase: J5X90_06045.
Step 5: New starting compound: D-Ribulose 5-phosphate => L-3,4-Dihydroxybutan-2-one 4-phosphate. D-Ribulose 5-phosphate <=> L-3,4-Dihydroxybutan-2-one 4-phosphate + Formate (R07281, EC 4.1.99.12). Catalysed by 3,4-dihydroxy 2-butanone 4-phosphate synthase / GTP cyclohydrolase II: ribB.
Step 6: 5-Amino-6-(1-D-ribitylamino)uracil + L-3,4-Dihydroxybutan-2-one 4-phosphate => 6,7-Dimethyl-8-(D-ribityl)lumazine. 5-Amino-6-(1-D-ribitylamino)uracil + L-3,4-Dihydroxybutan-2-one 4-phosphate <=> 6,7-Dimethyl-8-(D-ribityl)lumazine + 2 H2O + Orthophosphate (R04457, EC 2.5.1.78). Catalysed by 6,7-dimethyl-8-ribityllumazine synthase: ribE (J5X90_00440).
Step 7: 6,7-Dimethyl-8-(D-ribityl)lumazine => Riboflavin. 2 6,7-Dimethyl-8-(D-ribityl)lumazine <=> Riboflavin + 5-Amino-6-(1-D-ribitylamino)uracil (R00066, EC 2.5.1.9). Catalysed by riboflavin synthase: J5X90_00450, J5X90_15385.
Step 8: Riboflavin => FMN. ATP + Riboflavin <=> ADP + FMN (R00549, EC 2.7.1.26). Catalysed by riboflavin kinase / FMN adenylyltransferase: ribF (J5X90_17975).
Step 9: FMN => FAD. ATP + FMN <=> Diphosphate + FAD (R00161, EC 2.7.7.2). Catalysed by riboflavin kinase / FMN adenylyltransferase: ribF.

Reaction sequence 4
Step 1: Chorismate <=> 4-Hydroxybenzoate. 4-Hydroxybenzoate + Pyruvate <=> Chorismate (R01302, EC 4.1.3.40). Catalysed by chorismate lyase: J5X90_09150.
Step 2: 4-Hydroxybenzoate + all-trans-Polyprenyl diphosphate => 4-Hydroxy-3-polyprenylbenzoate. all-trans-Polyprenyl diphosphate + 4-Hydroxybenzoate <=> 4-Hydroxy-3-polyprenylbenzoate + Diphosphate (R05000, EC 2.5.1.39). Catalysed by 4-hydroxybenzoate polyprenyltransferase: ubiA (J5X90_09155).
Step 3: 4-Hydroxy-3-polyprenylbenzoate => 2-Polyprenylphenol. 2-Polyprenylphenol + CO2 <=> 4-Hydroxy-3-polyprenylbenzoate (R04985, EC 4.1.1.98). Catalysed by 4-hydroxy-3-polyprenylbenzoate decarboxylase: ubiD (J5X90_06120); flavin prenyltransferase: J5X90_02840.
Step 4: 2-Polyprenylphenol => 2-Polyprenyl-6-hydroxyphenol. 2-Polyprenylphenol + NADPH + H+ + Oxygen <=> 2-Polyprenyl-6-hydroxyphenol + NADP+ + H2O (R08768, EC 1.14.13.240). Catalysed by 2-polyprenylphenol 6-hydroxylase: J5X90_10700.
Step 5: 2-Polyprenyl-6-hydroxyphenol => 2-Polyprenyl-6-methoxyphenol. 2-Polyprenyl-6-hydroxyphenol + S-Adenosyl-L-methionine <=> 2-Polyprenyl-6-methoxyphenol + S-Adenosyl-L-homocysteine (R08769, EC 2.1.1.222). Catalysed by 2-polyprenyl-6-hydroxyphenyl methylase / 3-demethylubiquinone-9 3-methyltransferase: ubiG (J5X90_15275).
Step 6: 2-Polyprenyl-6-methoxyphenol => 2-Methoxy-6-all-trans-polyprenyl-1,4-benzoquinol. 2-Polyprenyl-6-methoxyphenol + Oxygen <=> 2-Methoxy-6-all-trans-polyprenyl-1,4-benzoquinol + H2O (R12658, EC 1.14.13.-). Catalysed by 2-octaprenyl-6-methoxyphenol hydroxylase: ubiH (J5X90_10695).
Step 7: 2-Methoxy-6-all-trans-polyprenyl-1,4-benzoquinol => 5-Methoxy-2-methyl-3-(all-trans-polyprenyl)benzene-1,4-diol. S-Adenosyl-L-methionine + 2-Methoxy-6-all-trans-polyprenyl-1,4-benzoquinol <=> S-Adenosyl-L-homocysteine + 5-Methoxy-2-methyl-3-(all-trans-polyprenyl)benzene-1,4-diol (R09737, EC 2.1.1.201). Catalysed by demethylmenaquinone methyltransferase / 2-methoxy-6-polyprenyl-1,4-benzoquinol methylase: ubiE (J5X90_04770).
Step 8: 5-Methoxy-2-methyl-3-(all-trans-polyprenyl)benzene-1,4-diol => 3-Demethylubiquinol. 5-Methoxy-2-methyl-3-(all-trans-polyprenyl)benzene-1,4-diol + Reduced acceptor + Oxygen <=> 3-Demethylubiquinol + Acceptor + H2O (R12067, EC 1.14.99.60). Catalysed by 3-demethoxyubiquinol 3-hydroxylase: J5X90_09665.
Step 9: 3-Demethylubiquinol => Ubiquinol. S-Adenosyl-L-methionine + 3-Demethylubiquinol <=> S-Adenosyl-L-homocysteine + Ubiquinol (R12657, EC 2.1.1.64). Catalysed by 2-polyprenyl-6-hydroxyphenyl methylase / 3-demethylubiquinone-9 3-methyltransferase: ubiG.

Reaction sequence 5 (genes listed for only part of it)
Step 1: GTP => Formamidopyrimidine nucleoside triphosphate. GTP + H2O <=> Formamidopyrimidine nucleoside triphosphate (R00428, EC 3.5.4.16). Catalysed by GTP cyclohydrolase IA: folE (J5X90_05985); GTP cyclohydrolase IB: J5X90_03035, J5X90_08660.
Step 2: Formamidopyrimidine nucleoside triphosphate => 2,5-Diaminopyrimidine nucleoside triphosphate. Formamidopyrimidine nucleoside triphosphate + H2O <=> 2,5-Diaminopyrimidine nucleoside triphosphate + Formate (R05046, EC 3.5.4.16). Catalysed by GTP cyclohydrolase IA: folE; GTP cyclohydrolase IB: J5X90_03035, J5X90_08660.
Step 3: 2,5-Diaminopyrimidine nucleoside triphosphate <=> 2,5-Diamino-6-(5'-triphosphoryl-3',4'-trihydroxy-2'-oxopentyl)-amino-4-oxopyrimidine (R05048, EC 3.5.4.16). Catalysed by GTP cyclohydrolase IA: folE; GTP cyclohydrolase IB: J5X90_03035, J5X90_08660.
Step 4: 2,5-Diamino-6-(5'-triphosphoryl-3',4'-trihydroxy-2'-oxopentyl)-amino-4-oxopyrimidine => 7,8-Dihydroneopterin 3'-triphosphate. 7,8-Dihydroneopterin 3'-triphosphate + H2O <=> 2,5-Diamino-6-(5'-triphosphoryl-3',4'-trihydroxy-2'-oxopentyl)-amino-4-oxopyrimidine (R04639, EC 3.5.4.16). Catalysed by GTP cyclohydrolase IA: folE; GTP cyclohydrolase IB: J5X90_03035, J5X90_08660.
Step 5: 7,8-Dihydroneopterin 3'-triphosphate => Dihydroneopterin phosphate. 7,8-Dihydroneopterin 3'-triphosphate + H2O <=> Dihydroneopterin phosphate + Diphosphate (R04638, EC 3.6.1.67). Catalysed by dihydroneopterin triphosphate diphosphatase: nudB (J5X90_21010).
Step 6: Dihydroneopterin phosphate => 7,8-Dihydroneopterin. Reaction R04621. No gene is listed for this step.
- Alternative to steps 5-6: 7,8-Dihydroneopterin 3'-triphosphate => 7,8-Dihydroneopterin. 7,8-Dihydroneopterin 3'-triphosphate + 3 H2O <=> 7,8-Dihydroneopterin + 3 Orthophosphate (R04620, EC 3.1.3.1). Catalysed by alkaline phosphatase: J5X90_03535, J5X90_20015; alkaline phosphatase D: J5X90_11210, J5X90_19570.
Step 7: 7,8-Dihydroneopterin => 6-(Hydroxymethyl)-7,8-dihydropterin. 7,8-Dihydroneopterin <=> Glycolaldehyde + 6-(Hydroxymethyl)-7,8-dihydropterin (R03504, EC 4.1.2.25). Catalysed by 7,8-dihydroneopterin aldolase/epimerase/oxygenase: folB (J5X90_09195).
Step 8: 6-(Hydroxymethyl)-7,8-dihydropterin => 6-Hydroxymethyl-7,8-dihydropterin diphosphate. ATP + 6-(Hydroxymethyl)-7,8-dihydropterin <=> AMP + 6-Hydroxymethyl-7,8-dihydropterin diphosphate (R03503, EC 2.7.6.3). Catalysed by 2-amino-4-hydroxy-6-hydroxymethyldihydropteridine diphosphokinase: folK (J5X90_02730), folK (J5X90_09200).
Step 9: From the product of step 7: 6-(Hydroxymethyl)-7,8-dihydropterin => Dihydropteroate. 6-(Hydroxymethyl)-7,8-dihydropterin + 4-Aminobenzoate <=> Dihydropteroate + H2O (R03066, EC 2.5.1.15). Catalysed by dihydropteroate synthase: folP (J5X90_12770).
Step 10: From the product of step 8: 6-Hydroxymethyl-7,8-dihydropterin diphosphate => Dihydropteroate. 6-Hydroxymethyl-7,8-dihydropterin diphosphate + 4-Aminobenzoate <=> Diphosphate + Dihydropteroate (R03067, EC 2.5.1.15). Catalysed by dihydropteroate synthase: folP.
Step 11: Dihydropteroate => Dihydrofolate. ATP + Dihydropteroate + L-Glutamate <=> ADP + Orthophosphate + Dihydrofolate (R02237, EC 6.3.2.12, 6.3.2.17). Catalysed by dihydrofolate synthase / folylpolyglutamate synthase: folC (J5X90_00195).
Step 12: Dihydrofolate <=> Tetrahydrofolate. Tetrahydrofolate + NAD+ <=> Dihydrofolate + NADH + H+ (R00936, EC 1.5.1.3). Catalysed by dihydrofolate reductase: folA (J5X90_02970). Alternatively: Tetrahydrofolate + NADP+ <=> Dihydrofolate + NADPH + H+ (R00939, EC 1.5.1.3). Catalysed by dihydrofolate reductase: folA.

Reaction sequence 6
Step 1: L-Glutamyl-tRNA(Glu) => (S)-4-Amino-5-oxopentanoate. Reaction R04109 (hemA), as in step 2 of reaction sequence 1.
Step 2: (S)-4-Amino-5-oxopentanoate => 5-Aminolevulinate. Reaction R02272 (hemL, J5X90_11660), as in step 3 of reaction sequence 1.
Step 3: 5-Aminolevulinate => Porphobilinogen. Reaction R00036 (hemB), as in step 4 of reaction sequence 1.
Step 4: Porphobilinogen => Hydroxymethylbilane. Reaction R00084 (hemC), as in step 5 of reaction sequence 1.
Step 5: Hydroxymethylbilane => Uroporphyrinogen III. Reaction R03165 (J5X90_06095), as in step 6 of reaction sequence 1.
Step 6: Uroporphyrinogen III => Precorrin 2. 2 S-Adenosyl-L-methionine + Uroporphyrinogen III <=> 2 S-Adenosyl-L-homocysteine + Precorrin 2 (R03194, EC 2.1.1.107). Catalysed by uroporphyrin-III C-methyltransferase / precorrin-2 dehydrogenase / sirohydrochlorin ferrochelatase: cobA (J5X90_06985); uroporphyrinogen III methyltransferase / synthase: J5X90_06095.
Step 7: Precorrin 2 => Sirohydrochlorin. Precorrin 2 + NAD+ <=> Sirohydrochlorin + NADH + H+ (R03947, EC 1.3.1.76). Catalysed by uroporphyrin-III C-methyltransferase / precorrin-2 dehydrogenase / sirohydrochlorin ferrochelatase: cobA.
Step 8: Sirohydrochlorin => Siroheme. Siroheme + 2 H+ <=> Fe2+ + Sirohydrochlorin (R02864, EC 4.99.1.4). Catalysed by uroporphyrin-III C-methyltransferase / precorrin-2 dehydrogenase / sirohydrochlorin ferrochelatase: cobA.

Reaction sequence 7
Step 1: D-Erythrose 4-phosphate <=> 4-Phospho-D-erythronate. D-Erythrose 4-phosphate + NAD+ + H2O <=> 4-Phospho-D-erythronate + NADH + H+ (R01825, EC 1.2.1.72). Catalysed by D-erythrose 4-phosphate dehydrogenase: epd (J5X90_02780).
Step 2: 4-Phospho-D-erythronate <=> 2-Oxo-3-hydroxy-4-phosphobutanoate. 4-Phospho-D-erythronate + NAD+ <=> 2-Oxo-3-hydroxy-4-phosphobutanoate + NADH + H+ (R04210, EC 1.1.1.290). Catalysed by erythronate-4-phosphate dehydrogenase: J5X90_00220.
Step 3: 2-Oxo-3-hydroxy-4-phosphobutanoate <=> O-Phospho-4-hydroxy-L-threonine. O-Phospho-4-hydroxy-L-threonine + 2-Oxoglutarate <=> 2-Oxo-3-hydroxy-4-phosphobutanoate + L-Glutamate (R05085, EC 2.6.1.52). Catalysed by phosphoserine aminotransferase: serC (J5X90_15265).
Step 4: O-Phospho-4-hydroxy-L-threonine => 2-Amino-3-oxo-4-phosphonooxybutyrate. O-Phospho-4-hydroxy-L-threonine + NAD+ <=> 2-Amino-3-oxo-4-phosphonooxybutyrate + NADH + H+ (R05681, EC 1.1.1.262). Catalysed by 4-hydroxythreonine-4-phosphate dehydrogenase: pdxA (J5X90_18405).
Step 5: 2-Amino-3-oxo-4-phosphonooxybutyrate => 3-Amino-2-oxopropyl phosphate. 2-Amino-3-oxo-4-phosphonooxybutyrate <=> 3-Amino-2-oxopropyl phosphate + CO2 (R07406, EC 1.1.1.262). Catalysed by 4-hydroxythreonine-4-phosphate dehydrogenase: pdxA.
Step 6: 3-Amino-2-oxopropyl phosphate => Pyridoxine phosphate. 3-Amino-2-oxopropyl phosphate + 1-Deoxy-D-xylulose 5-phosphate <=> Pyridoxine phosphate + Orthophosphate + 2 H2O (R05838, EC 2.6.99.2). Catalysed by pyridoxine 5-phosphate synthase: pdxJ (J5X90_17545).
Step 7: Pyridoxine phosphate => Pyridoxal phosphate. Pyridoxine phosphate + Oxygen <=> Hydrogen peroxide + Pyridoxal phosphate (R00278, EC 1.4.3.5). Catalysed by pyridoxamine 5'-phosphate oxidase: pdxH (J5X90_01550).

Reaction sequence 8
Step 1: UMP <=> UDP. ATP + UMP <=> ADP + UDP (R00158, EC 2.7.4.22). Catalysed by uridylate kinase: pyrH (J5X90_12030).
Step 2: UDP <=> UTP. ATP + UDP <=> ADP + UTP (R00156, EC 2.7.4.6). Catalysed by nucleoside-diphosphate kinase: ndk (J5X90_02230).
Step 3: UTP => CTP. ATP + UTP + Ammonia <=> ADP + Orthophosphate + CTP (R00571, EC 6.3.4.2). Catalysed by CTP synthase: J5X90_10270. Alternatively: ATP + UTP + L-Glutamine + H2O <=> ADP + Orthophosphate + CTP + L-Glutamate (R00573, EC 6.3.4.2). Catalysed by CTP synthase: J5X90_10270.
Step 4: CTP <=> CDP. ATP + CDP <=> ADP + CTP (R00570, EC 2.7.4.6). Catalysed by nucleoside-diphosphate kinase: ndk.

Reaction sequence 9
Step 1: L-Aspartate => Iminoaspartate. L-Aspartate + Oxygen <=> Iminoaspartate + Hydrogen peroxide (R00481, EC 1.4.3.16). Catalysed by L-aspartate oxidase: nadB (J5X90_17595).
Step 2: Iminoaspartate => Quinolinate. Quinolinate + 2 H2O + Orthophosphate <=> Iminoaspartate + Glycerone phosphate (R04292, EC 2.5.1.72). Catalysed by quinolinate synthase: nadA (J5X90_17235).
Step 3: Quinolinate => Nicotinate D-ribonucleotide. Nicotinate D-ribonucleotide + Diphosphate + CO2 <=> Quinolinate + 5-Phospho-alpha-D-ribose 1-diphosphate (R03348, EC 2.4.2.19). Catalysed by nicotinate-nucleotide pyrophosphorylase (carboxylating): nadC (J5X90_03090).
Step 4: Nicotinate D-ribonucleotide => Deamino-NAD+. ATP + Nicotinate D-ribonucleotide <=> Diphosphate + Deamino-NAD+ (R03005, EC 2.7.7.18). Catalysed by nicotinate-nucleotide adenylyltransferase: nadD (J5X90_18530).
Step 5: Deamino-NAD+ => NAD+. ATP + Deamino-NAD+ + Ammonia <=> AMP + Diphosphate + NAD+ (R00189, EC 6.3.1.5). Catalysed by NAD+ synthase: nadE (J5X90_05995).

Reaction sequence 10
Step 1: Pantothenate => D-4'-Phosphopantothenate. ATP + Pantothenate <=> ADP + D-4'-Phosphopantothenate (R03018, EC 2.7.1.33). Catalysed by type III pantothenate kinase: J5X90_04675.
Step 2: D-4'-Phosphopantothenate => (R)-4'-Phosphopantothenoyl-L-cysteine. CTP + D-4'-Phosphopantothenate + L-Cysteine <=> CMP + Diphosphate + (R)-4'-Phosphopantothenoyl-L-cysteine (R04231, EC 6.3.2.5). Catalysed by phosphopantothenoylcysteine decarboxylase / phosphopantothenate---cysteine ligase: coaBC (J5X90_03580).
Step 3: (R)-4'-Phosphopantothenoyl-L-cysteine => Pantetheine 4'-phosphate. (R)-4'-Phosphopantothenoyl-L-cysteine <=> Pantetheine 4'-phosphate + CO2 (R03269, EC 4.1.1.36). Catalysed by phosphopantothenoylcysteine decarboxylase / phosphopantothenate---cysteine ligase: coaBC.
Step 4: Pantetheine 4'-phosphate => Dephospho-CoA. ATP + Pantetheine 4'-phosphate <=> Diphosphate + Dephospho-CoA (R03035, EC 2.7.7.3). Catalysed by pantetheine-phosphate adenylyltransferase: coaD (J5X90_08095).
Step 5: Dephospho-CoA => CoA. ATP + Dephospho-CoA <=> ADP + CoA (R00130, EC 2.7.1.24). Catalysed by dephospho-CoA kinase: coaE (J5X90_03110).

The pathway described above: Biosynthesis of cofactors - Pseudoalteromonas viridis
KEGG pathway pvb01240
Class: Pathway map
